Exchange and demand reactions in an organism or community that the file does not name
Subsystem of SRR9206274.asm1 (Gibbons-Lab/2021_microbiome_course_data), a genome-scale metabolic model of an organism or community that the file does not name. It holds 216 reactions.

Boundary reactions, cytosol, leaves the system: P-Cresol; 4-Hydroxy-benzyl alcohol; S-Adenosyl-4-methylthio-2-oxobutanoate; Lipoate (protein bound); Siroheme.

Boundary reactions, extracellular space, both ways: 1,4-alpha-D-glucan; 2',3'-Cyclic AMP; 2',3'-Cyclic CMP; 2',3'-Cyclic GMP; 2',3'-Cyclic UMP; 2,5-diketo-D-gluconate; 2-Aminoethylphosphonate; N 2 methyl 3 5 dinitrophenyl 4 methyl 3 5 dinitroaniline; 2 methylpropanoic acid; N N bis 3 5 dinitrotolyl amine; 3 AMP; 3 CMP; 3 methylbutanoic acid; 3 UMP; 4-Aminobutanoate; 4-Amino-5-hydroxymethyl-2-methylpyrimidine; Trans 4 Hydroxy L proline; 5'-deoxyribose; 5-Methylcytosine; 5-Methylthio-D-ribose; L-alanine-L-glutamate; 4-aminobenzoate-glutamate; L Arabinitol; L Arabinitol; Acetaldehyde; N-Acetyl-D-glucosamine; N-Acetyl-L-glutamate; R Acetoin; Adenine; D-Alanine; L-Alanine; Alginate 5 units of D mannuronate completelly acetylated; L-Arabinose; Alpha-L-Arabinan (3 subunits); L-Arginine; L-Asparagine; L-Aspartate; Biotin; Benzoate; Calcium; L-Carnosine; Cellobiose; Choline; Choline sulfate; Chorismate; Citrate; Chloride; Carboxymycobactin T (R=8 carbon, final carbon is carboxyl group); CO2; Carbon monoxide; Co2+; 4-Cresol; Copper; L-Cysteine; DAMP; Decanoate (n-C10:0); DCMP; DGMP; DIMP C10H12N4O7P; Deoxyribose; DTMP; DUMP; 1-deoxy-D-xylulose; Enterochelin; Formaldehyde; Fe2+; Iron (Fe3+); Fe(III)dicitrate; Ferrypyoverdine P putida KT2440 specific; Fe-enterobactin; Folate; D-Fructose; L-Fucose; Fumarate; Sn-Glycero-3-phosphocholine; Glycerophosphoglycerol; Glycerophosphoserine; Beta D-Galactose; D-Galactose; Galactomannan(n=4 repeat units mannose, alpha-1,4 man); Galactomannan(n=6 repeat units mannose, alpha-1,4 man); D-Galacturonate; Glycolaldehyde; D-Glucose; Glucomannan (n=4 repeat units, glc beta-1,4 man); Glucomannan (n=6 repeat units, glc beta-1,4 man); D-Glucuronate; L-Glutamine; L-Glutamate; Beta-1,3/1,4-glucan (Barley, n=4, Glc beta1->3,4 Glc); Beta-1,3/1,4-glucan (Barley, n=6, Glc beta1->3,4 Glc); Glycine; Glycine betaine; Glycerol 2-phosphate; Glycerol 3-phosphate; Glycerol; Glycolate; Oxidized glutathione; Reduced glutathione; Guanine; Hydrogen peroxide; H2O; Hydrogen sulfide; H+; Hydroxylamine; Bicarbonate; L-Histidine; Hexanoate (n-C6:0); Isobutanol; L-Isoleucine; IMP; Indole; Myo-Inositol; Iron bound extracellular staphyloferrin A; Iron bound extracellular staphyloferrin B; Potassium; D-Lactate; L-Lactate; Lactose; L-Leucine; Lipoate; Laminaribiose; L-Lysine; M-Xylene; D-Malate; L-Malate; D-Mannose; 2(alpha-D-Mannosyl)-D-glycerate; Mannotetraose; Melibiose; Methanol; D-Methionine; L-Methionine; 1-O-methyl-Beta-D-glucuronate; L methionine R oxide; L Methionine S oxide; Magnesium; Manganese; Molybdate; Methanesulfonate; Nitrogen; Ammonium; Nitrite; Nitrate; Nitric oxide; O2; Octadecenoate (n-C18:1); Octanoate (n-C8:0); Ornithine; Oxalate.

Boundary reactions, extracellular space, both ways: P-methyltoluene; Phenylacetaldehyde; Phenylethyl alcohol; Phenethylamine; L-Phenylalanine; Protoheme; Phosphate; Pimelate; Diphosphate; Phosphonate; L-Proline; L-Prolinylglycine; O-Phospho-L-serine; Pentanoate; Putrescine; Pyoverdine P putida specific; Alpha-D-Ribose 5-phosphate; Raffinose; D-Ribose; Riboflavin C17H20N4O6; L-Rhamnose; Sulfur; Salicylate; Salmochelin-S4; Salmochelin-S4-Fe-III; D-Sorbitol; Selenate; D-Serine; L-Serine; Siroheme; Selenite; Sulfate; Spermidine; Staphyloferrin A; Staphyloferrin B; Succinate; D-tartrate; Thiamin; L-Threonine; L-Threonine O-3-phosphate; Thymine; 2 4 6 Trinitrotoluene; Toluene; Trehalose; L-Tryptophan; Trithionate; L-Tyrosine; Undecaprenyl diphosphate; Undecaprenyl phosphate; UDPglucose; Uracil; Urate; Urea; L-Valine; Xanthine; Xanthosine 5'-phosphate; Xylotriose; D-Xylose; Xylan (4 backbone units, 1 glcur side chain); Xylobiose; Zinc.